SRR9222422.asm1 (Gibbons-Lab/2021_microbiome_course_data): Terpenoid backbone biosynthesis
Organism: an organism or community that the file does not name
5 reactions and 4 genes.
The model file names no subsystems; reactions are grouped by the subsystem or pathway that their identifiers have in BiGG, VMH, KEGG or MetaCyc, so a group may be only a fragment of its pathway.

reaction | equation | compartment | EC | gene rule | PMID
GGTT: Geranylgeranyltranstransferase | Geranylgeranyl diphosphate + Isopentenyl diphosphate -> All trans Pentaprenyl diphosphate + Diphosphate | cytosol | 2.5.1.81 | k79_107_77 or k79_20_46 or k79_84_36 | -
PPTT: Trans pentaprenyltranstransferase | Isopentenyl diphosphate + All trans Pentaprenyl diphosphate -> All trans Hexaprenyl diphosphate + Diphosphate | cytosol | 2.5.1.- | k79_107_77 or k79_84_36 | -
HMGL: Hydroxymethylglutaryl-CoA lyase | Hydroxymethylglutaryl CoA -> Acetoacetate + Acetyl-CoA | cytosol | 4.1.3.4 | - | -
MECDPDH4E | 2-C-methyl-D-erythritol 2,4-cyclodiphosphate + Reduced ferredoxin + H+ <-> Oxidized ferredoxin + 1-hydroxy-2-methyl-2-(E)-butenyl 4-diphosphate + H2O | cytosol | - | k79_72_90 | -
MECDPDH_syn: 2C-methyl-D-erythritol 2,4 cyclodiphosphate dehydratase | 2-C-methyl-D-erythritol 2,4-cyclodiphosphate + Nicotinamide adenine dinucleotide phosphate - reduced -> 1-hydroxy-2-methyl-2-(E)-butenyl 4-diphosphate + H2O + Nicotinamide adenine dinucleotide phosphate | cytosol | - | k79_72_90 | -

Genes: k79_107_77, k79_20_46, k79_84_36, k79_72_90